One subsystem of 1382922.3 (emmamglass/Bacterial_Pathogens_GENRE_Database), a genome-scale metabolic model of Helicobacter pylori oki128: 3 reactions and 4 genes.
The model file names no subsystems; reactions are grouped by the subsystem or pathway that their identifiers have in BiGG, VMH, KEGG or MetaCyc, so a group may be only a fragment of its pathway.
Identifiers like vei:Veis_0353 are KEGG genes, often of other species, which seem to stand in for this genome's matching genes.

1. Indole Acetamide Hydrolase, EC 3.5.1.4
   Indole-3-acetamide + H2O → Indoleacetate + NH3  (cytosol)
   Genes: vei:Veis_0353 or hpj:jhp_0279

2. Hydorogen-peroxide:hydrogen-peroxide oxidoreductase, EC 1.11.1.21, 1.11.1.6
   2 3-Hydroxyanthranilate + 4 O2 → 2 O2- + Cinnavalininate + 2 H2O2 + 2 H+  (cytosol)
   Genes: hpyd:HPOKI128_02420 or hpyd:HPOKI128_04200

3. R08609, EC 2.5.1.-
   indol → Indoleacetate  (cytosol)

Genes: vei:Veis_0353, hpj:jhp_0279, hpyd:HPOKI128_02420, hpyd:HPOKI128_04200

Subsystem: Tryptophan metabolism